One subsystem of 1292.160 (emmamglass/Bacterial_Pathogens_GENRE_Database), a genome-scale metabolic model of Staphylococcus warneri: 8 reactions and 10 genes.
The model file names no subsystems; reactions are grouped by the subsystem or pathway that their identifiers have in BiGG, VMH, KEGG or MetaCyc, so a group may be only a fragment of its pathway.
Identifiers like del:DelCs14_4721 are KEGG genes, often of other species, which seem to stand in for this genome's matching genes.

reaction | equation | compartment | EC | gene rule | PMID
NAD-dependent threonine 4-phosphate dehydrogenase | 4-(Phosphonooxy)-threonine + NAD <-> 2-Amino-3-oxo-4-phosphonooxybutyrate + NADH + H+ | cytosol | 1.1.1.262 | del:DelCs14_4721 or rhj:HZY79_12550 | -
rxn05116 | H+ + 2-Amino-3-oxo-4-phosphonooxybutyrate -> 3-Amino-2-oxopropyl phosphate + CO2 | cytosol | - | del:DelCs14_4721 or rhj:HZY79_12550 | -
PYRIDOXINE-4-DEHYDROGENASE-RXN | Pyridoxol + NADP <-> Pyridoxal + NADPH + H+ | cytosol | 1.1.1.65 | abas:ACPOL_2850 or cid:P73_3974 or hae:halTADL_0521 | -
Rxnbwi-11.D | ATP + Pyridoxal <-> ADP + Pyridoxal phosphate + H+ | cytosol | 2.7.1.35 | rsk:RSKD131_0231 or sdo:SD1155_05670 | -
R07456 | Pyridoxal phosphate + L-Glutamate -> L-Glutamine + Glyceraldehyde3-phosphate + D-Ribulose5-phosphate | cytosol | - | sdo:SD1155_05340 or swa:A284_10750 | -
2.7.1.35 (Plastidal) | ATP + Pyridoxol <-> Pyridoxine phosphate + ADP + H+ | cytosol | 2.7.1.-, 2.7.1.35 | rsk:RSKD131_0231 or sdo:SD1155_05670 | -
2.7.1.35 (Plastidal) | PM + ATP <-> Pyridoxamine phosphate + ADP + H+ | cytosol | 2.7.1.35 | rsk:RSKD131_0231 or sdo:SD1155_05670 | -
O-Phospho-4-hydroxy-L-threonine phospho-lyase (adding water) | H2O + 4-(Phosphonooxy)-threonine -> 4-Hydroxy-L-threonine + Phosphate | cytosol | 4.2.3.1 | swa:A284_06985 | -

Subsystem: Vitamin B6 metabolism